KBase model GCF_000067165.1: Phenylalanine metabolism
Organism: Sorangium cellulosum So ce56
6 reactions and 14 genes.
The model file names no subsystems; reactions are grouped by the subsystem or pathway that their identifiers have in BiGG, VMH, KEGG or MetaCyc, so a group may be only a fragment of its pathway.

1. 2-phenylacetamide amidohydrolase, EC 3.5.1.4
   H2O + H+ + 2-Phenylacetamide ⇌ NH3 + PACT  (cytosol)
   Genes: SCE_RS46860 and SCE_RS22855

2. L-Phenylalanine,tetrahydrobiopterin:oxygen oxidoreductase (4-hydroxylating), EC 1.14.16.1
   O2 + L-Phenylalanine + Tetrahydrobiopterin → H2O + L-Tyrosine + Dihydrobiopterin  (cytosol)
   Genes: SCE_RS27030

3. L-phenylalanine carboxy-lyase (phenylethylamine-forming), EC 4.1.1.28, 4.1.1.53
   L-Phenylalanine + H+ → CO2 + Phenethylamine  (cytosol)
   Genes: SCE_RS11785

4. (S)-3-hydroxyacyl-CoA:NAD+ oxidoreductase, EC 1.1.1.157, 1.1.1.35
   NAD + 4 H+ + (3S)-3-Hydroxyadipyl-CoA ⇌ NADH + 3-Oxoadipyl-CoA  (cytosol)
   Genes: SCE_RS00245 and SCE_RS40470 and SCE_RS38710 and SCE_RS01305

5. L-Phenylalanine:2-oxoglutarate aminotransferase, EC 2.6.1.1, 2.6.1.5, 2.6.1.57
   2-Oxoglutarate + L-Phenylalanine ⇌ L-Glutamate + Phenylpyruvate  (cytosol)
   Genes: SCE_RS15545 and SCE_RS21660 and SCE_RS45380 and SCE_RS11610

6. Phenylpyruvate:oxygen oxidoreductase (hydroxylating,decarboxylating), EC 1.13.11.27
   O2 + Phenylpyruvate → CO2 + 2-Hydroxyphenylacetate  (cytosol)
   Genes: SCE_RS25110 and SCE_RS30730

Genes: SCE_RS46860, SCE_RS22855, SCE_RS25110, SCE_RS30730, SCE_RS27030, SCE_RS11785, SCE_RS00245, SCE_RS40470, SCE_RS38710, SCE_RS01305, SCE_RS15545, SCE_RS21660, SCE_RS45380, SCE_RS11610